One subsystem of AGORA2 Escherichia coli O111 H11 str CVM9553, a genome-scale metabolic model of Escherichia coli O111 H11 str CVM9553, version 2.01: 126 reactions and 8 genes.

reaction | equation | compartment | EC | gene rule | PMID
2-methylpropionyl-ACPmalonyl-[acyl-carrier-protein] C-acyltransferase (decarboxylating) | 2-methylpropionyl-ACP,isobutyryl-ACP + proton + Malonyl-[acyl-carrier protein] => 4-methyl-3-oxo-pentanoyl-ACP + acyl carrier protein + Carbon dioxide | cytosol | 2.3.1.41 | BC10_RS17730 and BC10_RS17710 | -
4-methyl-3-oxo-pentanoyl-ACPNADP+ oxidoreductase | 4-methyl-3-oxo-pentanoyl-ACP + proton + Nicotinamide adenine dinucleotide phosphate - reduced <=> 4-methyl-3-hydroxy-pentanoyl-ACP + Nicotinamide adenine dinucleotide phosphate | cytosol | 1.1.1.100 | BC10_RS17720 | -
3-methylbutanoyl-ACPmalonyl-[acyl-carrier-protein] C-acyltransferase (decarboxylating) | 3-methylbutanoyl-ACP,isovaleryl-ACP + proton + Malonyl-[acyl-carrier protein] => 5-methyl-3-oxo-hexanoyl-ACP + acyl carrier protein + Carbon dioxide | cytosol | 2.3.1.41 | BC10_RS17730 and BC10_RS17710 | -
5-methyl-3-oxo-hexanoyl-ACPNADP+ oxidoreductase | 5-methyl-3-oxo-hexanoyl-ACP + proton + Nicotinamide adenine dinucleotide phosphate - reduced <=> 5-methyl-3-hydroxy-hexanoyl-ACP + Nicotinamide adenine dinucleotide phosphate | cytosol | 1.1.1.100 | BC10_RS17720 | -
5-methyl-3-hydroxy-hexanoyl-ACP hydro-lyase | 5-methyl-3-hydroxy-hexanoyl-ACP => 5-methyl-trans-hex-2-enoyl-ACP + Water | cytosol | 4.2.1.59 | - | -
5-methyl-trans-hex-2-enoyl-ACPNAD+ oxidoreductase (A-specific) | 5-methyl-trans-hex-2-enoyl-ACP + proton + Nicotinamide adenine dinucleotide - reduced => 5-methyl-hexanoyl-ACP + Nicotinamide adenine dinucleotide | cytosol | 1.3.1.9 | BC10_RS01760 | -
5-methyl-hexanoyl-ACPmalonyl-[acyl-carrier-protein] C-acyltransferase (decarboxylating) | 5-methyl-hexanoyl-ACP + proton + Malonyl-[acyl-carrier protein] => 7-methyl-3-oxo-octanoyl-ACP + acyl carrier protein + Carbon dioxide | cytosol | 2.3.1.41 | BC10_RS17730 and BC10_RS17710 | -
7-methyl-3-oxo-octanoyl-ACPNADP+ oxidoreductase | 7-methyl-3-oxo-octanoyl-ACP + proton + Nicotinamide adenine dinucleotide phosphate - reduced <=> 7-methyl-3-hydroxy-octanoyl-ACP + Nicotinamide adenine dinucleotide phosphate | cytosol | 1.1.1.100 | BC10_RS17720 | -
7-methyl-3-hydroxy-octanoyl-ACP hydro-lyase | 7-methyl-3-hydroxy-octanoyl-ACP => 7-methyl-trans-oct-2-enoyl-ACP + Water | cytosol | 4.2.1.59 | - | -
7-methyl-trans-oct-2-enoyl-ACPNAD+ oxidoreductase (A-specific) | 7-methyl-trans-oct-2-enoyl-ACP + proton + Nicotinamide adenine dinucleotide - reduced => 7-methyl-octanoyl-ACP + Nicotinamide adenine dinucleotide | cytosol | 1.3.1.9 | BC10_RS01760 | -
7-methyl-octanoyl-ACPmalonyl-[acyl-carrier-protein] C-acyltransferase (decarboxylating) | 7-methyl-octanoyl-ACP + proton + Malonyl-[acyl-carrier protein] => 9-methyl-3-oxo-decanoyl-ACP + acyl carrier protein + Carbon dioxide | cytosol | 2.3.1.41 | BC10_RS17730 and BC10_RS17710 | -
9-methyl-3-oxo-decanoyl-ACPNADP+ oxidoreductase | 9-methyl-3-oxo-decanoyl-ACP + proton + Nicotinamide adenine dinucleotide phosphate - reduced <=> 9-methyl-3-hydroxy-decanoyl-ACP + Nicotinamide adenine dinucleotide phosphate | cytosol | 1.1.1.100 | BC10_RS17720 | -
9-methyl-3-hydroxy-decanoyl-ACP hydro-lyase | 9-methyl-3-hydroxy-decanoyl-ACP => 9-methyl-trans-dec-2-enoyl-ACP + Water | cytosol | 4.2.1.59 | - | -
9-methyl-trans-dec-2-enoyl-ACPNAD+ oxidoreductase (A-specific) | 9-methyl-trans-dec-2-enoyl-ACP + proton + Nicotinamide adenine dinucleotide - reduced => 9-methyl-decanoyl-ACP + Nicotinamide adenine dinucleotide | cytosol | 1.3.1.9 | BC10_RS01760 | -
9-methyl-decanoyl-ACPmalonyl-[acyl-carrier-protein] C-acyltransferase (decarboxylating) | 9-methyl-decanoyl-ACP + proton + Malonyl-[acyl-carrier protein] => 11-methyl-3-oxo-dodecanoyl-ACP + acyl carrier protein + Carbon dioxide | cytosol | 2.3.1.41 | BC10_RS17730 and BC10_RS17710 | -
11-methyl-3-oxo-dodecanoyl-ACPNADP+ oxidoreductase | 11-methyl-3-oxo-dodecanoyl-ACP + proton + Nicotinamide adenine dinucleotide phosphate - reduced <=> 11-methyl-3-hydroxy-dodecanoyl-ACP + Nicotinamide adenine dinucleotide phosphate | cytosol | 1.1.1.100 | BC10_RS17720 | -
11-methyl-3-hydroxy-dodecanoyl-ACP hydro-lyase | 11-methyl-3-hydroxy-dodecanoyl-ACP => 11-methyl-trans-dodec-2-enoyl-ACP + Water | cytosol | 4.2.1.59 | - | -
11-methyl-trans-dodec-2-enoyl-ACPNAD+ oxidoreductase (A-specific) | 11-methyl-trans-dodec-2-enoyl-ACP + proton + Nicotinamide adenine dinucleotide - reduced => 11-methyl-dodecanoyl-ACP + Nicotinamide adenine dinucleotide | cytosol | 1.3.1.9 | BC10_RS01760 | -
11-methyl-dodecanoyl-ACPmalonyl-[acyl-carrier-protein] C-acyltransferase (decarboxylating) | 11-methyl-dodecanoyl-ACP + proton + Malonyl-[acyl-carrier protein] => 13-methyl-3-oxo-tetra-decanoyl-ACP + acyl carrier protein + Carbon dioxide | cytosol | 2.3.1.41 | BC10_RS17730 and BC10_RS17710 | -
13-methyl-3-oxo-tetra-decanoyl-ACPNADP+ oxidoreductase | 13-methyl-3-oxo-tetra-decanoyl-ACP + proton + Nicotinamide adenine dinucleotide phosphate - reduced <=> 13-methyl-3-hydroxy-tetra-decanoyl-ACP + Nicotinamide adenine dinucleotide phosphate | cytosol | 1.1.1.100 | BC10_RS17720 | -
13-methyl-3-hydroxy-tetra-decanoyl-ACP hydro-lyase | 13-methyl-3-hydroxy-tetra-decanoyl-ACP => 13-methyl-trans-tetra-dec-2-enoyl-ACP + Water | cytosol | 4.2.1.59 | - | -
13-methyl-trans-tetra-dec-2-enoyl-ACPNAD+ oxidoreductase (A-specific) | 13-methyl-trans-tetra-dec-2-enoyl-ACP + proton + Nicotinamide adenine dinucleotide - reduced => 13-methyl-tetra-decanoyl-ACP + Nicotinamide adenine dinucleotide | cytosol | 1.3.1.9 | BC10_RS01760 | -
13-methyl-tetra-decanoyl-ACPmalonyl-[acyl-carrier-protein] C-acyltransferase (decarboxylating) | 13-methyl-tetra-decanoyl-ACP + proton + Malonyl-[acyl-carrier protein] => 15-methyl-3-oxo-hexa-decanoyl-ACP + acyl carrier protein + Carbon dioxide | cytosol | 2.3.1.41 | BC10_RS17710 and BC10_RS17730 | -
15-methyl-3-oxo-hexa-decanoyl-ACPNADP+ oxidoreductase | 15-methyl-3-oxo-hexa-decanoyl-ACP + proton + Nicotinamide adenine dinucleotide phosphate - reduced <=> 15-methyl-3-hydroxy-hexa-decanoyl-ACP + Nicotinamide adenine dinucleotide phosphate | cytosol | 1.1.1.100 | BC10_RS17720 | -
15-methyl-3-hydroxy-hexa-decanoyl-ACP hydro-lyase | 15-methyl-3-hydroxy-hexa-decanoyl-ACP => 15-methyl-trans-hexa-dec-2-enoyl-ACP + Water | cytosol | 4.2.1.59 | - | -
15-methyl-trans-hexa-dec-2-enoyl-ACPNAD+ oxidoreductase (A-specific) | 15-methyl-trans-hexa-dec-2-enoyl-ACP + proton + Nicotinamide adenine dinucleotide - reduced => 15-methyl-hexa-decanoyl-ACP + Nicotinamide adenine dinucleotide | cytosol | 1.3.1.9 | BC10_RS01760 | -
4-methyl-3-oxo-hexanoyl-ACPmalonyl-[acyl-carrier-protein] C-acyltransferase (decarboxylating) | 2-methylbutanoyl-ACP,2-methylbutyryl-ACP + proton + Malonyl-[acyl-carrier protein] => 4-methyl-3-oxo-hexanoyl-ACP + acyl carrier protein + Carbon dioxide | cytosol | 2.3.1.41 | BC10_RS17710 and BC10_RS17730 | -
4-methyl-3-oxo-hexanoyl-ACPNADP+ oxidoreductase | 4-methyl-3-oxo-hexanoyl-ACP + proton + Nicotinamide adenine dinucleotide phosphate - reduced <=> 4-methyl-3-hydroxy-hexanoyl-ACP + Nicotinamide adenine dinucleotide phosphate | cytosol | 1.1.1.100 | BC10_RS17720 | -
4-methyl-3-hydroxy-hexanoyl-ACP hydro-lyase | 4-methyl-3-hydroxy-hexanoyl-ACP => 4-methyl-trans-hex-2-enoyl-ACP + Water | cytosol | 4.2.1.59 | - | -
4-methyl-trans-hex-2-enoyl-ACPNAD+ oxidoreductase (A-specific) | 4-methyl-trans-hex-2-enoyl-ACP + proton + Nicotinamide adenine dinucleotide - reduced => 4-methyl-hexanoyl-ACP + Nicotinamide adenine dinucleotide | cytosol | 1.3.1.9 | BC10_RS01760 | -
4-methyl-hexanoyl-ACPmalonyl-[acyl-carrier-protein] C-acyltransferase (decarboxylating) | 4-methyl-hexanoyl-ACP + proton + Malonyl-[acyl-carrier protein] => 6-methyl-3-oxo-octanoyl-ACP + acyl carrier protein + Carbon dioxide | cytosol | 2.3.1.41 | BC10_RS17710 and BC10_RS17730 | -
6-methyl-3-oxo-octanoyl-ACPNADP+ oxidoreductase | 6-methyl-3-oxo-octanoyl-ACP + proton + Nicotinamide adenine dinucleotide phosphate - reduced <=> 6-methyl-3-hydroxy-octanoyl-ACP + Nicotinamide adenine dinucleotide phosphate | cytosol | 1.1.1.100 | BC10_RS17720 | -
6-methyl-3-hydroxy-octanoyl-ACP hydro-lyase | 6-methyl-3-hydroxy-octanoyl-ACP => 6-methyl-trans-oct-2-enoyl-ACP + Water | cytosol | 4.2.1.59 | - | -
6-methyl-trans-oct-2-enoyl-ACPNAD+ oxidoreductase (A-specific) | 6-methyl-trans-oct-2-enoyl-ACP + proton + Nicotinamide adenine dinucleotide - reduced => 6-methyl-octanoyl-ACP + Nicotinamide adenine dinucleotide | cytosol | 1.3.1.9 | BC10_RS01760 | -
6-methyl-octanoyl-ACPmalonyl-[acyl-carrier-protein] C-acyltransferase (decarboxylating) | 6-methyl-octanoyl-ACP + proton + Malonyl-[acyl-carrier protein] => 8-methyl-3-oxo-decanoyl-ACP + acyl carrier protein + Carbon dioxide | cytosol | 2.3.1.41 | BC10_RS17730 and BC10_RS17710 | -
8-methyl-3-oxo-decanoyl-ACPNADP+ oxidoreductase | 8-methyl-3-oxo-decanoyl-ACP + proton + Nicotinamide adenine dinucleotide phosphate - reduced <=> 8-methyl-3-hydroxy-decanoyl-ACP + Nicotinamide adenine dinucleotide phosphate | cytosol | 1.1.1.100 | BC10_RS17720 | -
8-methyl-3-hydroxy-decanoyl-ACP hydro-lyase | 8-methyl-3-hydroxy-decanoyl-ACP => 8-methyl-trans-dec-2-enoyl-ACP + Water | cytosol | 4.2.1.59 | - | -
8-methyl-trans-dec-2-enoyl-ACPNAD+ oxidoreductase (A-specific) | 8-methyl-trans-dec-2-enoyl-ACP + proton + Nicotinamide adenine dinucleotide - reduced => 8-methyl-decanoyl-ACP + Nicotinamide adenine dinucleotide | cytosol | 1.3.1.9 | BC10_RS01760 | -
8-methyl-decanoyl-ACPmalonyl-[acyl-carrier-protein] C-acyltransferase (decarboxylating) | 8-methyl-decanoyl-ACP + proton + Malonyl-[acyl-carrier protein] => 10-methyl-3-oxo-dodecanoyl-ACP + acyl carrier protein + Carbon dioxide | cytosol | 2.3.1.41 | BC10_RS17710 and BC10_RS17730 | -
10-methyl-3-oxo-dodecanoyl-ACPNADP+ oxidoreductase | 10-methyl-3-oxo-dodecanoyl-ACP + proton + Nicotinamide adenine dinucleotide phosphate - reduced <=> 10-methyl-3-hydroxy-dodecanoyl-ACP + Nicotinamide adenine dinucleotide phosphate | cytosol | 1.1.1.100 | BC10_RS17720 | -
10-methyl-3-hydroxy-dodecanoyl-ACP hydro-lyase | 10-methyl-3-hydroxy-dodecanoyl-ACP => 10-methyl-trans-dodec-2-enoyl-ACP + Water | cytosol | 4.2.1.59 | - | -
10-methyl-trans-dodec-2-enoyl-ACPNAD+ oxidoreductase (A-specific) | 10-methyl-trans-dodec-2-enoyl-ACP + proton + Nicotinamide adenine dinucleotide - reduced => 10-methyl-dodecanoyl-ACP + Nicotinamide adenine dinucleotide | cytosol | 1.3.1.9 | BC10_RS01760 | -
10-methyl-dodecanoyl-ACPmalonyl-[acyl-carrier-protein] C-acyltransferase (decarboxylating) | 10-methyl-dodecanoyl-ACP + proton + Malonyl-[acyl-carrier protein] => 12-methyl-3-oxo-tetra-decanoyl-ACP + acyl carrier protein + Carbon dioxide | cytosol | 2.3.1.41 | BC10_RS17730 and BC10_RS17710 | -
12-methyl-3-oxo-tetra-decanoyl-ACPNADP+ oxidoreductase | 12-methyl-3-oxo-tetra-decanoyl-ACP + proton + Nicotinamide adenine dinucleotide phosphate - reduced <=> 12-methyl-3-hydroxy-tetra-decanoyl-ACP + Nicotinamide adenine dinucleotide phosphate | cytosol | 1.1.1.100 | BC10_RS17720 | -
12-methyl-3-hydroxy-tetra-decanoyl-ACP hydro-lyase | 12-methyl-3-hydroxy-tetra-decanoyl-ACP => 12-methyl-trans-tetra-dec-2-enoyl-ACP + Water | cytosol | 4.2.1.59 | - | -
12-methyl-trans-tetra-dec-2-enoyl-ACPNAD+ oxidoreductase (A-specific) | 12-methyl-trans-tetra-dec-2-enoyl-ACP + proton + Nicotinamide adenine dinucleotide - reduced => 12-methyl-tetra-decanoyl-ACP + Nicotinamide adenine dinucleotide | cytosol | 1.3.1.9 | BC10_RS01760 | -
12-methyl-tetra-decanoyl-ACPmalonyl-[acyl-carrier-protein] C-acyltransferase (decarboxylating) | 12-methyl-tetra-decanoyl-ACP + proton + Malonyl-[acyl-carrier protein] => 14-methyl-3-oxo-hexa-decanoyl-ACP + acyl carrier protein + Carbon dioxide | cytosol | 2.3.1.41 | BC10_RS17710 and BC10_RS17730 | -
14-methyl-3-oxo-hexa-decanoyl-ACPNADP+ oxidoreductase | 14-methyl-3-oxo-hexa-decanoyl-ACP + proton + Nicotinamide adenine dinucleotide phosphate - reduced <=> 14-methyl-3-hydroxy-hexa-decanoyl-ACP + Nicotinamide adenine dinucleotide phosphate | cytosol | 1.1.1.100 | BC10_RS17720 | -
14-methyl-3-hydroxy-hexa-decanoyl-ACP hydro-lyase | 14-methyl-3-hydroxy-hexa-decanoyl-ACP => 14-methyl-trans-hexa-dec-2-enoyl-ACP + Water | cytosol | 4.2.1.59 | - | -
14-methyl-trans-hexa-dec-2-enoyl-ACPNAD+ oxidoreductase (A-specific) | 14-methyl-trans-hexa-dec-2-enoyl-ACP + proton + Nicotinamide adenine dinucleotide - reduced => 14-methyl-hexa-decanoyl-ACP + Nicotinamide adenine dinucleotide | cytosol | 1.3.1.9 | BC10_RS01760 | -
10-methyl-trans-undec-2-enoyl-ACPNAD+ oxidoreductase (A-specific) | 10-methyl-trans-undec-2-enoyl-ACP + proton + Nicotinamide adenine dinucleotide - reduced => 10-methyl-undecanoyl-ACP + Nicotinamide adenine dinucleotide | cytosol | 1.3.1.9 | BC10_RS01760 | -
10-methyl-undecanoyl-ACPmalonyl-[acyl-carrier-protein] C-acyltransferase (decarboxylating) | 10-methyl-undecanoyl-ACP + proton + Malonyl-[acyl-carrier protein] => 12-methyl-3-oxo-tridecanoyl-ACP + acyl carrier protein + Carbon dioxide | cytosol | 2.3.1.41 | BC10_RS17710 and BC10_RS17730 | -
12-methyl-3-oxo-tridecanoyl-ACPNADP+ oxidoreductase | 12-methyl-3-oxo-tridecanoyl-ACP + proton + Nicotinamide adenine dinucleotide phosphate - reduced <=> 12-methyl-3-hydroxy-tridecanoyl-ACP + Nicotinamide adenine dinucleotide phosphate | cytosol | 1.1.1.100 | BC10_RS17720 | -
12-methyl-trans-tridec-2-enoyl-ACPNAD+ oxidoreductase (A-specific) | 12-methyl-trans-tridec-2-enoyl-ACP + proton + Nicotinamide adenine dinucleotide - reduced => 12-methyl-tridecanoyl-ACP + Nicotinamide adenine dinucleotide | cytosol | 1.3.1.9 | BC10_RS01760 | -
12-methyl-tridecanoyl-ACPmalonyl-[acyl-carrier-protein] C-acyltransferase (decarboxylating) | 12-methyl-tridecanoyl-ACP + proton + Malonyl-[acyl-carrier protein] => 14-methyl-3-oxo-pentadecanoyl-ACP + acyl carrier protein + Carbon dioxide | cytosol | 2.3.1.41 | BC10_RS17730 and BC10_RS17710 | -
14-methyl-3-oxo-pentadecanoyl-ACPNADP+ oxidoreductase | 14-methyl-3-oxo-pentadecanoyl-ACP + proton + Nicotinamide adenine dinucleotide phosphate - reduced <=> 14-methyl-3-hydroxy-pentadecanoyl-ACP + Nicotinamide adenine dinucleotide phosphate | cytosol | 1.1.1.100 | BC10_RS17720 | -
14-methyl-trans-pentadec-2-enoyl-ACPNAD+ oxidoreductase (A-specific) | 14-methyl-trans-pentadec-2-enoyl-ACP + proton + Nicotinamide adenine dinucleotide - reduced => 14-methyl-pentadecanoyl-ACP + Nicotinamide adenine dinucleotide | cytosol | 1.3.1.9 | BC10_RS01760 | -
4-methyl-trans-pent-2-enoyl-ACPNAD+ oxidoreductase (A-specific) | 4-methyl-trans-pent-2-enoyl-ACP + proton + Nicotinamide adenine dinucleotide - reduced => 4-methyl-pentanoyl-ACP + Nicotinamide adenine dinucleotide | cytosol | 1.3.1.9 | BC10_RS01760 | -
4-methyl-pentanoyl-ACPmalonyl-[acyl-carrier-protein] C-acyltransferase (decarboxylating) | 4-methyl-pentanoyl-ACP + proton + Malonyl-[acyl-carrier protein] => 6-methyl-3-oxo-heptanoyl-ACP + acyl carrier protein + Carbon dioxide | cytosol | 2.3.1.41 | BC10_RS17730 and BC10_RS17710 | -
6-methyl-3-oxo-heptanoyl-ACPNADP+ oxidoreductase | 6-methyl-3-oxo-heptanoyl-ACP + proton + Nicotinamide adenine dinucleotide phosphate - reduced <=> 6-methyl-3-hydroxy-heptanoyl-ACP + Nicotinamide adenine dinucleotide phosphate | cytosol | 1.1.1.100 | BC10_RS17720 | -
6-methyl-trans-hept-2-enoyl-ACPNAD+ oxidoreductase (A-specific) | 6-methyl-trans-hept-2-enoyl-ACP + proton + Nicotinamide adenine dinucleotide - reduced => 6-methyl-heptanoyl-ACP + Nicotinamide adenine dinucleotide | cytosol | 1.3.1.9 | BC10_RS01760 | -
6-methyl-heptanoyl-ACPmalonyl-[acyl-carrier-protein] C-acyltransferase (decarboxylating) | 6-methyl-heptanoyl-ACP + proton + Malonyl-[acyl-carrier protein] => 8-methyl-3-oxo-nonanoyl-ACP + acyl carrier protein + Carbon dioxide | cytosol | 2.3.1.41 | BC10_RS17710 and BC10_RS17730 | -
8-methyl-3-oxo-nonanoyl-ACPNADP+ oxidoreductase | 8-methyl-3-oxo-nonanoyl-ACP + proton + Nicotinamide adenine dinucleotide phosphate - reduced <=> 8-methyl-3-hydroxy-nonanoyl-ACP + Nicotinamide adenine dinucleotide phosphate | cytosol | 1.1.1.100 | BC10_RS17720 | -
8-methyl-trans-non-2-enoyl-ACPNAD+ oxidoreductase (A-specific) | 8-methyl-trans-non-2-enoyl-ACP + proton + Nicotinamide adenine dinucleotide - reduced => 8-methyl-nonanoyl-ACP + Nicotinamide adenine dinucleotide | cytosol | 1.3.1.9 | BC10_RS01760 | -
8-methyl-nonanoyl-ACPmalonyl-[acyl-carrier-protein] C-acyltransferase (decarboxylating) | 8-methyl-nonanoyl-ACP + proton + Malonyl-[acyl-carrier protein] => 10-methyl-3-oxo-undecanoyl-ACP + acyl carrier protein + Carbon dioxide | cytosol | 2.3.1.41 | BC10_RS17730 and BC10_RS17710 | -
10-methyl-3-oxo-undecanoyl-ACPNADP+ oxidoreductase | 10-methyl-3-oxo-undecanoyl-ACP + proton + Nicotinamide adenine dinucleotide phosphate - reduced <=> 10-methyl-3-hydroxy-undecanoyl-ACP + Nicotinamide adenine dinucleotide phosphate | cytosol | 1.1.1.100 | BC10_RS17720 | -
3-hydroxyacyl-CoA dehydratase (3-hydroxyisobutyryl-CoA) | 2-Methylprop-2-enoyl-CoA + Water => (S)-3-Hydroxyisobutyryl-CoA | cytosol | 4.2.1.17 | BC10_RS22945 or BC10_RS24925 | -
2-Methylprop-2-enoyl-CoA (2-Methylbut-2-enoyl-CoA) | 2-methylcrotonoyl-CoA(4-) + Water <=> (2S,3S)-3-hydroxy-2-methylbutanoyl-CoA(4-) | cytosol | 4.2.1.17 | BC10_RS22945 or BC10_RS24925 | -
3-hydroxyacyl-CoA dehydrogenase (2-Methylacetoacetyl-CoA) | (2S,3S)-3-hydroxy-2-methylbutanoyl-CoA(4-) + Nicotinamide adenine dinucleotide <=> 2-methylacetoacetyl-CoA(4-) + proton + Nicotinamide adenine dinucleotide - reduced | cytosol | 1.1.1.35 | unknown gene and (BC10_RS24925 or BC10_RS22945) | -
Fatty-Acid- Coenzyme A Ligase (Tetradecanoate) | ATP + Coenzyme A + tetradecanoate (n-C14:0) => AMP + Diphosphate + Tetradecanoyl-CoA (n-C14:0CoA) | cytosol | 6.2.1.3 | BC10_RS16090 | -
C160 Fatty Acid Activation | ATP + Coenzyme A + Hexadecanoate (n-C16:0) => AMP + Palmitoyl-CoA (n-C16:0CoA) + Diphosphate | cytosol | 6.2.1.3 | BC10_RS16090 | -
Fatty-Acid- Coenzyme A Ligase (Hexadecenoate) | ATP + Coenzyme A + Hexadecenoate (n-C16:1) <=> AMP + Hexadecenoyl-CoA (n-C16:1CoA) + Diphosphate | cytosol | - | BC10_RS16090 | -
C180 Fatty Acid Activation | ATP + Coenzyme A + octadecanoate (n-C18:0) => AMP + Diphosphate + Stearoyl-CoA (n-C18:0CoA) | cytosol | 6.2.1.3 | BC10_RS16090 | -
C181 Fatty Acid Activation | ATP + Coenzyme A + octadecenoate (n-C18:1) => AMP + Octadecenoyl-CoA (n-C18:1CoA) + Diphosphate | cytosol | 6.2.1.3 | BC10_RS16090 | -
fatty-acid--CoA ligase (ANTEISO15) | ATP + Coenzyme A + Fatty acid (Anteiso-C15:0) <=> fa4coa,Anteiso-C15:0 CoA Anteisopentadecanoyl-CoA + AMP + Diphosphate | cytosol | 6.2.1.3 | BC10_RS16090 | -
fatty-acid--CoA ligase (ANTEISO17) | ATP + Coenzyme A + Fatty acid (Anteiso-C17:0) <=> fa12coa,Anteiso-C17:0 CoA Anteisoheptadecanoyl-CoA + AMP + Diphosphate | cytosol | 6.2.1.3 | BC10_RS16090 | -
fatty-acid--CoA ligase (ISO14) | ATP + Coenzyme A + Fatty acid (Iso-C14:0) <=> AMP + fa1coa,Iso-C14:0 CoA Isotetradecanoyl-CoA + Diphosphate | cytosol | 6.2.1.3 | BC10_RS16090 | -
fatty-acid--CoA ligase (ISO15) | ATP + Coenzyme A + Fatty acid (Iso-C15:0) <=> AMP + fa3coa,Iso-C15:0 CoA Isopentadecanoyl-CoA + Diphosphate | cytosol | 6.2.1.3 | BC10_RS16090 | -
fatty-acid--CoA ligase (ISO16) | ATP + Coenzyme A + Fatty acid (iso-C16:0) <=> AMP + fa6coa,Iso-C16:0 CoA Isohexadecanoyl-CoA + Diphosphate | cytosol | 6.2.1.3 | BC10_RS16090 | -
fatty-acid--CoA ligase (ISO17) | ATP + Coenzyme A + Fatty acid (Iso-C17:0) <=> AMP + fa11coa, Iso-C17:0 CoA Isoheptadecanoyl-CoA + Diphosphate | cytosol | 6.2.1.3 | BC10_RS16090 | -
3-hydroxyacyl-CoA dehydrogenase (acetoacetyl-CoA) | Acetoacetyl-CoA + proton + Nicotinamide adenine dinucleotide - reduced <=> (S)-3-hydroxybutanoyl-CoA(4-) + Nicotinamide adenine dinucleotide | cytosol | 1.1.1.35 | unknown gene and (BC10_RS22945 or BC10_RS24925) | -
3-hydroxyacyl-CoA dehydratase (3-hydroxybutanoyl-CoA) | (S)-3-hydroxybutanoyl-CoA(4-) <=> crotonoyl-CoA(4-) + Water | cytosol | 4.2.1.17 | BC10_RS24925 or BC10_RS22945 | -
3-hydroxyacyl-CoA dehydrogenase (3-oxohexanoyl-CoA) | 3-Oxohexanoyl-CoA + proton + Nicotinamide adenine dinucleotide - reduced <=> (S)-3-Hydroxyhexanoyl-CoA + Nicotinamide adenine dinucleotide | cytosol | 1.1.1.35 | (BC10_RS24925 or BC10_RS22945) and unknown gene | -
3-hydroxyacyl-CoA dehydrogenase (3-oxooctanoyl-CoA) | 3-Oxooctanoyl-CoA + proton + Nicotinamide adenine dinucleotide - reduced <=> (S)-3-Hydroxyoctanoyl-CoA + Nicotinamide adenine dinucleotide | cytosol | 1.1.1.35 | (BC10_RS22945 or BC10_RS24925) and unknown gene | -
3-hydroxyacyl-CoA dehydratase (3-hydroxyoctanoyl-CoA) | (S)-3-Hydroxyoctanoyl-CoA <=> Water + trans-Oct-2-enoyl-CoA | cytosol | 4.2.1.17 | BC10_RS22945 or BC10_RS24925 | -
3-hydroxyacyl-CoA dehydrogenase (3-oxodecanoyl-CoA) | 3-Oxodecanoyl-CoA + proton + Nicotinamide adenine dinucleotide - reduced <=> (S)-3-Hydroxydecanoyl-CoA + Nicotinamide adenine dinucleotide | cytosol | 1.1.1.35 | unknown gene and (BC10_RS22945 or BC10_RS24925) | -
3-hydroxyacyl-CoA dehydratase (3-hydroxydecanoyl-CoA) | (S)-3-Hydroxydecanoyl-CoA <=> trans-Dec-2-enoyl-CoA + Water | cytosol | 4.2.1.17 | BC10_RS24925 or BC10_RS22945 | -
3-hydroxyacyl-CoA dehydrogenase (3-oxododecanoyl-CoA) | 3-Oxododecanoyl-CoA + proton + Nicotinamide adenine dinucleotide - reduced <=> (S)-3-Hydroxydodecanoyl-CoA + Nicotinamide adenine dinucleotide | cytosol | 1.1.1.35 | unknown gene and (BC10_RS22945 or BC10_RS24925) | -
3-hydroxyacyl-CoA dehydratase (3-hydroxydodecanoyl-CoA) | (S)-3-Hydroxydodecanoyl-CoA <=> trans-Dodec-2-enoyl-CoA + Water | cytosol | 4.2.1.17 | BC10_RS22945 or BC10_RS24925 | -
3-hydroxyacyl-CoA dehydrogenase (3-oxotetradecanoyl-CoA) | 3-Oxotetradecanoyl-CoA + proton + Nicotinamide adenine dinucleotide - reduced <=> (S)-3-Hydroxytetradecanoyl-CoA + Nicotinamide adenine dinucleotide | cytosol | 1.1.1.35 | (BC10_RS22945 or BC10_RS24925) and unknown gene | -
3-hydroxyacyl-CoA dehydratase (3-hydroxytetradecanoyl-CoA) | (S)-3-Hydroxytetradecanoyl-CoA <=> Water + trans-Tetradec-2-enoyl-CoA | cytosol | 4.2.1.17 | BC10_RS22945 or BC10_RS24925 | -
3-hydroxyacyl-CoA dehydrogenase (3-oxohexadecanoyl-CoA) | 3-oxopalmitoyl-CoA(4-) + proton + Nicotinamide adenine dinucleotide - reduced <=> (S)-3-Hydroxyhexadecanoyl-CoA + Nicotinamide adenine dinucleotide | cytosol | 1.1.1.35 | (BC10_RS22945 or BC10_RS24925) and unknown gene | -
3-hydroxyacyl-CoA dehydratase (3-hydroxyhexadecanoyl-CoA) | (S)-3-Hydroxyhexadecanoyl-CoA <=> Water + trans-Hexadec-2-enoyl-CoA | cytosol | 4.2.1.17 | BC10_RS24925 or BC10_RS22945 | -
3-hydroxyadipyl-CoA dehydrogenase (NADH) | (3S)-3-Hydroxyadipyl-CoA + Nicotinamide adenine dinucleotide => proton + Nicotinamide adenine dinucleotide - reduced + 3-Oxoadipyl-CoA | cytosol | 1.1.1.35 | unknown gene and (BC10_RS22945 or BC10_RS24925) | -
beta-ketoacyl-ACP synthase | Acetyl-ACP + proton + Malonyl-[acyl-carrier protein] => acyl carrier protein + Acetoacetyl-ACP + Carbon dioxide | cytosol | 2.3.1.41 | (BC10_RS17710 and BC10_RS17730) or BC10_RS24840 | -
3-oxoacyl-[acyl-carrier-protein] reductase (n-C4:0) | Acetoacetyl-ACP + proton + Nicotinamide adenine dinucleotide phosphate - reduced <=> (3R)-3-Hydroxyacyl-[acyl-carrier protein] + Nicotinamide adenine dinucleotide phosphate | cytosol | 1.1.1.100 | BC10_RS17720 | -
3-hydroxyacyl-[acyl-carrier-protein] dehydratase (n-C4:0) | (3R)-3-Hydroxyacyl-[acyl-carrier protein] => But-2-enoyl-[acyl-carrier protein] + Water | cytosol | 4.2.1.59 | - | -
enoyl-[acyl-carrier-protein] reductase (NADH) (n-C4:0) | But-2-enoyl-[acyl-carrier protein] + proton + Nicotinamide adenine dinucleotide - reduced => Butyryl-ACP (n-C4:0ACP) + Nicotinamide adenine dinucleotide | cytosol | 1.3.1.9 | BC10_RS01760 | -
3-oxoacyl-[acyl-carrier-protein] synthase (n-C6:0) | Butyryl-ACP (n-C4:0ACP) + proton + Malonyl-[acyl-carrier protein] => 3-Oxohexanoyl-[acyl-carrier protein] + acyl carrier protein + Carbon dioxide | cytosol | 2.3.1.41 | (BC10_RS17710 and BC10_RS17730) or BC10_RS24840 | -
3-oxoacyl-[acyl-carrier-protein] reductase (n-C6:0) | 3-Oxohexanoyl-[acyl-carrier protein] + proton + Nicotinamide adenine dinucleotide phosphate - reduced <=> (R)-3-Hydroxyhexanoyl-[acyl-carrier protein] + Nicotinamide adenine dinucleotide phosphate | cytosol | 1.1.1.100 | BC10_RS17720 | -
3-hydroxyacyl-[acyl-carrier-protein] dehydratase (n-C6:0) | (R)-3-Hydroxyhexanoyl-[acyl-carrier protein] => Water + trans-Hex-2-enoyl-[acyl-carrier protein] | cytosol | 4.2.1.59 | - | -
enoyl-[acyl-carrier-protein] reductase (NADH) (n-C6:0) | proton + Nicotinamide adenine dinucleotide - reduced + trans-Hex-2-enoyl-[acyl-carrier protein] => Hexanoyl-ACP (n-C6:0ACP) + Nicotinamide adenine dinucleotide | cytosol | 1.3.1.9 | BC10_RS01760 | -
3-oxoacyl-[acyl-carrier-protein] synthase (n-C8:0) | proton + Hexanoyl-ACP (n-C6:0ACP) + Malonyl-[acyl-carrier protein] => 3-Oxooctanoyl-[acyl-carrier protein] + acyl carrier protein + Carbon dioxide | cytosol | 2.3.1.41 | (BC10_RS17730 and BC10_RS17710) or BC10_RS24840 | -
3-oxoacyl-[acyl-carrier-protein] reductase (n-C8:0) | 3-Oxooctanoyl-[acyl-carrier protein] + proton + Nicotinamide adenine dinucleotide phosphate - reduced <=> (R)-3-Hydroxyoctanoyl-[acyl-carrier protein] + Nicotinamide adenine dinucleotide phosphate | cytosol | 1.1.1.100 | BC10_RS17720 | -
3-hydroxyacyl-[acyl-carrier-protein] dehydratase (n-C8:0) | (R)-3-Hydroxyoctanoyl-[acyl-carrier protein] => Water + trans-Oct-2-enoyl-[acyl-carrier protein] | cytosol | 4.2.1.59 | - | -
enoyl-[acyl-carrier-protein] reductase (NADH) (n-C8:0) | proton + Nicotinamide adenine dinucleotide - reduced + trans-Oct-2-enoyl-[acyl-carrier protein] => Nicotinamide adenine dinucleotide + Octanoyl-ACP (n-C8:0ACP) | cytosol | 1.3.1.9 | BC10_RS01760 | -
3-oxoacyl-[acyl-carrier-protein] synthase (n-C10:0) | proton + Malonyl-[acyl-carrier protein] + Octanoyl-ACP (n-C8:0ACP) => 3-Oxodecanoyl-[acyl-carrier protein] + acyl carrier protein + Carbon dioxide | cytosol | 2.3.1.41 | (BC10_RS17730 and BC10_RS17710) or BC10_RS24840 | -
3-oxoacyl-[acyl-carrier-protein] reductase (n-C10:0) | 3-Oxodecanoyl-[acyl-carrier protein] + proton + Nicotinamide adenine dinucleotide phosphate - reduced <=> (R)-3-Hydroxydecanoyl-[acyl-carrier protein] + Nicotinamide adenine dinucleotide phosphate | cytosol | 1.1.1.100 | BC10_RS17720 | -
3-hydroxyacyl-[acyl-carrier-protein] dehydratase (n-C10:0) | (R)-3-Hydroxydecanoyl-[acyl-carrier protein] => Water + trans-Dec-2-enoyl-[acyl-carrier protein] | cytosol | 4.2.1.59 | - | -
enoyl-[acyl-carrier-protein] reductase (NADH) (n-C10:0) | proton + Nicotinamide adenine dinucleotide - reduced + trans-Dec-2-enoyl-[acyl-carrier protein] => Decanoyl-ACP (n-C10:0ACP) + Nicotinamide adenine dinucleotide | cytosol | 1.3.1.9 | BC10_RS01760 | -
3-oxoacyl-[acyl-carrier-protein] synthase (n-C12:0) | Decanoyl-ACP (n-C10:0ACP) + proton + Malonyl-[acyl-carrier protein] => 3-Oxododecanoyl-[acyl-carrier protein] + acyl carrier protein + Carbon dioxide | cytosol | 2.3.1.41 | (BC10_RS17730 and BC10_RS17710) or BC10_RS24840 | -
3-oxoacyl-[acyl-carrier-protein] reductase (n-C12:0) | 3-Oxododecanoyl-[acyl-carrier protein] + proton + Nicotinamide adenine dinucleotide phosphate - reduced <=> (R)-3-Hydroxydodecanoyl-[acyl-carrier protein] + Nicotinamide adenine dinucleotide phosphate | cytosol | 1.1.1.100 | BC10_RS17720 | -
3-hydroxyacyl-[acyl-carrier-protein] dehydratase (n-C12:0) | (R)-3-Hydroxydodecanoyl-[acyl-carrier protein] => Water + trans-Dodec-2-enoyl-[acyl-carrier protein] | cytosol | 4.2.1.59 | - | -
enoyl-[acyl-carrier-protein] reductase (NADH) (n-C12:0) | proton + Nicotinamide adenine dinucleotide - reduced + trans-Dodec-2-enoyl-[acyl-carrier protein] => Dodecanoyl-ACP (n-C12:0ACP) + Nicotinamide adenine dinucleotide | cytosol | 1.3.1.9 | BC10_RS01760 | -
3-oxoacyl-[acyl-carrier-protein] synthase (n-C14:0) | Dodecanoyl-ACP (n-C12:0ACP) + proton + Malonyl-[acyl-carrier protein] => 3-Oxotetradecanoyl-[acyl-carrier protein] + acyl carrier protein + Carbon dioxide | cytosol | 2.3.1.41 | (BC10_RS17730 and BC10_RS17710) or BC10_RS24840 | -
3-oxoacyl-[acyl-carrier-protein] reductase (n-C14:0) | 3-Oxotetradecanoyl-[acyl-carrier protein] + proton + Nicotinamide adenine dinucleotide phosphate - reduced <=> (R)-3-Hydroxytetradecanoyl-[acyl-carrier protein] + Nicotinamide adenine dinucleotide phosphate | cytosol | 1.1.1.100 | BC10_RS17720 | -
3-hydroxyacyl-[acyl-carrier-protein] dehydratase (n-C14:0) | (R)-3-Hydroxytetradecanoyl-[acyl-carrier protein] => Water + trans-Tetradec-2-enoyl-[acyl-carrier protein] | cytosol | 4.2.1.59 | - | -
enoyl-[acyl-carrier-protein] reductase (NADH) (n-C14:0) | proton + Nicotinamide adenine dinucleotide - reduced + trans-Tetradec-2-enoyl-[acyl-carrier protein] => Myristoyl-ACP (n-C14:0ACP) + Nicotinamide adenine dinucleotide | cytosol | 1.3.1.9 | BC10_RS01760 | -
3-oxoacyl-[acyl-carrier-protein] synthase (n-C16:0) | proton + Malonyl-[acyl-carrier protein] + Myristoyl-ACP (n-C14:0ACP) => 3-Oxohexadecanoyl-[acyl-carrier protein] + acyl carrier protein + Carbon dioxide | cytosol | 2.3.1.41 | (BC10_RS17730 and BC10_RS17710) or BC10_RS24840 | -
3-oxoacyl-[acyl-carrier-protein] reductase (n-C16:0) | 3-Oxohexadecanoyl-[acyl-carrier protein] + proton + Nicotinamide adenine dinucleotide phosphate - reduced <=> R-3-hydroxypalmitoyl-[acyl-carrier protein] + Nicotinamide adenine dinucleotide phosphate | cytosol | 1.1.1.100 | BC10_RS17720 | -
3-hydroxyacyl-[acyl-carrier-protein] dehydratase (n-C16:0) | R-3-hydroxypalmitoyl-[acyl-carrier protein] => Water + trans-Hexadec-2-enoyl-[acyl-carrier protein] | cytosol | 4.2.1.59 | - | -
enoyl-[acyl-carrier-protein] reductase (NADH) (n-C16:0) | proton + Nicotinamide adenine dinucleotide - reduced + trans-Hexadec-2-enoyl-[acyl-carrier protein] => Nicotinamide adenine dinucleotide + Palmitoyl-ACP (n-C16:0ACP) | cytosol | 1.3.1.9 | BC10_RS01760 | -
3-oxoacyl-[acyl-carrier-protein] synthase (n-C18:0) | proton + Malonyl-[acyl-carrier protein] + Palmitoyl-ACP (n-C16:0ACP) => 3-Oxooctadecanoyl-[acyl-carrier protein] + acyl carrier protein + Carbon dioxide | cytosol | 2.3.1.41 | BC10_RS17710 and BC10_RS17730 | -
3-oxoacyl-[acyl-carrier-protein] reductase (n-C18:0) | 3-Oxooctadecanoyl-[acyl-carrier protein] + proton + Nicotinamide adenine dinucleotide phosphate - reduced <=> (R)-3-Hydroxyoctadecanoyl-[acyl-carrier protein] + Nicotinamide adenine dinucleotide phosphate | cytosol | 1.1.1.100 | BC10_RS17720 | -
3-hydroxyacyl-[acyl-carrier-protein] dehydratase (n-C18:0) | (R)-3-Hydroxyoctadecanoyl-[acyl-carrier protein] => Water + trans-octadec-2-enoyl-[acyl-carrier protein] | cytosol | 4.2.1.59 | - | -
enoyl-[acyl-carrier-protein] reductase (NADH) (n-C18:0) | proton + Nicotinamide adenine dinucleotide - reduced + trans-octadec-2-enoyl-[acyl-carrier protein] => Nicotinamide adenine dinucleotide + Octadecanoyl-ACP (n-C18:0ACP) | cytosol | 1.3.1.9 | BC10_RS01760 | -

Subsystem: Fatty acid synthesis